Propanoate metabolism in an organism or community that the file does not name
Subsystem of bin_7_acI-B2 (joshamilton/Hamilton_acI_2017), a genome-scale metabolic model of an organism or community that the file does not name. It holds 3 reactions and 2 genes.
The model file names no subsystems; reactions are grouped by the subsystem or pathway that their identifiers have in BiGG, VMH, KEGG or MetaCyc, so a group may be only a fragment of its pathway.

- Propionyladenylate → AMP + Propionyl-CoA in the cytosol. Propinol adenylate:CoA ligase (AMP-forming) (EC 6.2.1.1, 6.2.1.17), encoded by bin_7_acI-B2_CDS_3154 or bin_7_acI-B2_CDS_2287.
- Propionate ⇌ Propionyl-CoA in the cytosol. Propanoate:CoA ligase (ADP-forming) (EC 6.2.1.13), encoded by unknown gene and (bin_7_acI-B2_CDS_3154 or bin_7_acI-B2_CDS_2287).
- Propionyladenylate → ATP + Propionate in the cytosol. Propanoate:CoA ligase (AMP-forming) (EC 6.2.1.1, 6.2.1.17), encoded by bin_7_acI-B2_CDS_3154 or bin_7_acI-B2_CDS_2287.